Path2Models BMID000000142471: Ubiquinone and other terpenoid-quinone biosynthesis
Organism: Methanoregula formicica (strain DSM 22288 / NBRC 105244 / SMSP)
7 reactions and 6 genes.
The model assigns no subsystems; reactions are grouped by the KEGG pathway of their KEGG reaction, so a group may be only a fragment of its pathway. Arrows are two-way because the pipeline did not curate directions.

1. 2-polyprenylphenol,NADPH:oxygen oxidoreductase (6-hydroxylating)
   H2O + NADP(+) + 2-Polyprenyl-6-hydroxyphenol <=> H(+) + dioxygen + 2-Polyprenylphenol + NADPH  (intracellular)
   Genes: METFOR_RS02580

2. 4-hydroxy-3-polyprenylbenzoate carboxy-lyase, EC 4.1.1.-
   H(+) + 4-Hydroxy-3-polyprenylbenzoate <=> CO(2) + 2-Polyprenylphenol  (intracellular)
   Genes: METFOR_RS01255

3. 3-octaprenyl-4-hydroxybenzoate carboxy-lyase, EC 4.1.1.-
   H(+) + 4-hydroxy-3-octaprenylbenzoate <=> CO(2) + 2-octaprenylphenol  (intracellular)
   Genes: METFOR_RS01255

4. R04987, EC 1.14.13.-
   3-(all-trans-octaprenyl)benzene-1,2-diol + H2O + NADP(+) <=> H(+) + 2-octaprenylphenol + dioxygen + NADPH  (intracellular)
   Genes: METFOR_RS02580

5. L-tyrosine:2-oxoglutarate aminotransferase, EC 2.6.1.1, 2.6.1.5, 2.6.1.57, 2.6.1.9
   2-oxoglutarate + L-tyrosine zwitterion <=> 3-(4-hydroxyphenyl)pyruvate + L-glutamate  (intracellular)
   Genes: METFOR_RS00565 or METFOR_RS07140 or hisC

6. Polyisopentenylpyrolinate:4-hydroxybenzoate nonaprenyltransferase, EC 2.5.1.-, 2.5.1.39
   H(+) + diphosphate(3-) + 4-Hydroxy-3-polyprenylbenzoate <=> 4-hydroxybenzoate + all-trans-Polyprenyl diphosphate  (intracellular)
   Genes: METFOR_RS05635

7. all-trans-octaprenyl-diphosphate:4-hydroxybenzoate 3-octaprenyltransferase, EC 2.5.1.-, 2.5.1.39
   4-hydroxybenzoate + all-trans-Octaprenyl diphosphate <=> diphosphate(3-) + 4-hydroxy-3-octaprenylbenzoate  (intracellular)
   Genes: METFOR_RS05635

Genes: METFOR_RS02580, METFOR_RS01255, METFOR_RS05635, METFOR_RS00565, METFOR_RS07140, hisC